One subsystem of KBase model GCF_000412695.1, a genome-scale metabolic model of Metapseudomonas resinovorans NBRC 106553: 37 reactions and 27 genes.
The model file names no subsystems; reactions are grouped by the subsystem or pathway that their identifiers have in BiGG, VMH, KEGG or MetaCyc, so a group may be only a fragment of its pathway.

- 4 H+ + UroporphyrinogenI <=> 4 CO2 + CoproporphyrinogenI in the cytosol. Uroporphyrinogen I carboxy-lyase (EC 4.1.1.37), encoded by PCA10_RS26215.
- S-Adenosyl-L-methionine + Precorrin 2 <=> S-Adenosyl-homocysteine + H+ + Precorrin 3A in the cytosol. S-Adenosyl-L-methionine:precorrin-4 C20-methyltransferase (EC 2.1.1.130), encoded by PCA10_RS03230.
- S-Adenosyl-L-methionine + Cobalt-precorrin 4 <=> S-Adenosyl-homocysteine + H+ + Cobalt-precorrin 5 in the cytosol. cobalt-precorrin-4 methyltransferase (EC 2.1.1.133), encoded by PCA10_RS03320.
- S-Adenosyl-L-methionine + Precorrin 4 <=> S-Adenosyl-homocysteine + H+ + Precorrin 5 in the cytosol. S-adenosyl-L-methionine:precorrin-4 C11 methyltransferase (EC 2.1.1.133), encoded by PCA10_RS03320.
- S-Adenosyl-L-methionine + Precorrin 3B <=> S-Adenosyl-homocysteine + 2 H+ + Precorrin 4 in the cytosol. S-Adenosyl-L-methionine:precorrin-3B C17-methyltransferase (EC 2.1.1.131), encoded by PCA10_RS03225 and PCA10_RS03315.
- S-Adenosyl-L-methionine + Cobalt-precorrin 3 <=> S-Adenosyl-homocysteine + Cobalt-precorrin 4 in the cytosol. precorrin-3B C17-methyltransferase (EC 2.1.1.131), encoded by PCA10_RS03225 and PCA10_RS03315.
- H2O + Cobalt-precorrin 5 <=> Acetaldehyde + Cobalt-precorrin 5B in the cytosol. cobalt-precorrin 5A acylhydrolase (EC 3.7.1.12), encoded by PCA10_RS03315.
- 2 5-Aminolevulinate => 2 H2O + H+ + Porphobilinogen in the cytosol. 5-aminolevulinate hydro-lyase (adding 5-aminolevulinate and cyclizing; porphobilinogen-forming) (EC 4.2.1.24), encoded by PCA10_RS27220.
- H2O + 4 Porphobilinogen => 4 NH3 + Hydroxymethylbilane in the cytosol. porphobilinogen:(4-[2-carboxyethyl]-3-[carboxymethyl]pyrrol-2-yl)methyltransferase (hydrolysing) (EC 2.5.1.61, 4.3.1.8), encoded by PCA10_RS27310.
- Hydroxymethylbilane <=> H2O + UroporphyrinogenIII in the cytosol. Hydroxymethylbilane hydro-lyase(cyclizing) (EC 4.2.1.75), encoded by PCA10_RS27305.
- 4 H+ + UroporphyrinogenIII <=> 4 CO2 + CoproporphyrinogenIII in the cytosol. Uroporphyrinogen-III carboxy-lyase (EC 4.1.1.37), encoded by PCA10_RS26215.
- 2 S-Adenosyl-L-methionine + CoproporphyrinogenIII <=> 2 CO2 + 2 L-Methionine + ProtoporphyrinogenIX + 2 5'-Deoxyadenosine in the cytosol. coproporphyrinogen-III:S-adenosyl-L-methionine oxidoreductase(decarboxylating) (EC 1.3.98.3, 1.3.99.22), encoded by PCA10_RS19120.
- O2 + 2 H+ + CoproporphyrinogenIII <=> 2 H2O + 2 CO2 + ProtoporphyrinogenIX in the cytosol. Coproporphyrinogen:oxygen oxidoreductase(decarboxylating) (EC 1.3.3.3), encoded by PCA10_RS00125.
- 3 O2 + 2 ProtoporphyrinogenIX => 6 H2O + 2 Protoporphyrin in the cytosol. Protoporphyrinogen-IX:oxygen oxidoreductase (EC 1.3.3.4), no gene assigned.
- Protoporphyrin + Fe2+ <=> Heme + 2 H+ in the cytosol. protoheme ferro-lyase (protoporphyrin-forming) (EC 4.99.1.1), encoded by PCA10_RS23930.
- H2O + Heme + Farnesyldiphosphate <=> PPi + H+ + hemeO in the cytosol. protoheme IX farnesyltransferase (EC 2.5.1.-), encoded by PCA10_RS00290.
- H+ + L-Threonine phosphate => CO2 + (R)-1-Aminopropan-2-yl phosphate in the cytosol. L-threonine-O-3-phosphate carboxy-lyase (EC 4.1.1.81), encoded by PCA10_RS09030.
- ATP + (R)-1-Aminopropan-2-yl phosphate + Adenosylcobyric acid <=> ADP + Phosphate + H+ + Adenosyl cobinamide phosphate in the cytosol. adenosylcobyric acid:(R)-1-aminopropan-2-yl phosphate ligase (EC 6.3.1.10), encoded by PCA10_RS09025.
- ATP + Adenosyl cobinamide <=> ADP + H+ + Adenosyl cobinamide phosphate in the cytosol. Adenosyl cobinamide kinase (EC 2.7.1.156), encoded by PCA10_RS09040.
- GTP + Adenosyl cobinamide phosphate <=> PPi + H+ + Adenosylcobinamide-GDP in the cytosol. Adenosyl cobinamide phosphate guanyltransferase (EC 2.7.7.62), encoded by PCA10_RS09040.
- alpha-Ribazole + Adenosylcobinamide-GDP <=> H+ + GMP + Calomide in the cytosol. Adenosylcobalamin 5'-phosphate synthase (EC 2.7.8.26), encoded by PCA10_RS09055.
- GTP + Adenosyl cobinamide <=> GDP + H+ + Adenosyl cobinamide phosphate in the cytosol. rxn04413 (EC 2.7.1.156), encoded by PCA10_RS09040.
- 5-Aminolevulinate <=> L-Glutamate1-semialdehyde in the cytosol. (S)-4-Amino-5-oxopentanoate 4,5-aminomutase (EC 5.4.3.8), encoded by PCA10_RS04045.
- NADPH + H+ + L-Glutamyl-tRNA-Glu <=> NADP + L-Glutamate1-semialdehyde + tRNA-Glu in the cytosol. L-glutamate-semialdehyde: NADP+ oxidoreductase(L-glutamyl-tRNA(Glu)-forming) (EC 1.2.1.70), encoded by PCA10_RS23990.
- ATP + L-Glutamate + tRNA-Glu => PPi + AMP + H+ + L-Glutamyl-tRNA-Glu in the cytosol. L-Glutamate:tRNA(Glu) ligase (AMP-forming) (EC 6.1.1.17, 6.1.1.24), encoded by PCA10_RS09835.
- 2 H+ + Cobalt-precorrin 8 <=> Cobyrinate in the cytosol. precorrin-8X methylmutase (EC 5.4.1.2, 5.4.99.60), encoded by PCA10_RS03235.
- FMNH2 + 2 Cob(II)yrinate diamide <=> FMN + 3 H+ + 2 Cob(I)yrinate diamide in the cytosol. cob(II)yrinic acid-a,c-diamide:FMN oxidoreductase (EC 1.16.8.1), encoded by PCA10_RS09020.
- ATP + H+ + Cob(I)yrinate diamide <=> Triphosphate + Adenosyl cobyrinate diamide in the cytosol. ATP:cob(I)yrinic acid-a,c-diamide Cobeta-adenosyltransferase (EC 2.5.1.17), encoded by PCA10_RS09010.
- ATP + H+ + Cobinamide <=> Triphosphate + Adenosyl cobinamide in the cytosol. ATP:cobinamide Cobeta-adenosyltransferase (EC 2.5.1.17), encoded by PCA10_RS09010.
- ATP + 1-Aminopropan-2-ol + Adenosylcobyric acid <=> ADP + Phosphate + H+ + Adenosyl cobinamide in the cytosol. adenosylcobyric acid:(R)-1-aminopropan-2-ol ligase (ADP-forming) (EC 6.3.1.10), encoded by PCA10_RS09025.
- 4 H2O + 4 ATP + 4 L-Glutamine + Adenosyl cobyrinate diamide <=> 4 ADP + 4 Phosphate + 4 L-Glutamate + 4 H+ + Adenosylcobyric acid in the cytosol. adenosylcobyric acid synthase (glutamine-hydrolysing) (EC 6.3.5.10), encoded by PCA10_RS09035.
- Nicotinate ribonucleotide + Dimethylbenzimidazole <=> H+ + Niacin + alpha-Ribazole 5'-phosphate in the cytosol. Nicotinate-nucleotide:dimethylbenzimidazole phospho-D-ribosyltransferase (EC 2.4.2.21), encoded by PCA10_RS09045.
- H2O + alpha-Ribazole 5'-phosphate => Phosphate + alpha-Ribazole in the cytosol. alpha-ribazole 5-phosphate phosphatase (EC 3.1.3.73), encoded by PCA10_RS09050.
- 2 H+ + Siroheme <=> Sirohydrochlorin + Fe2+ in the cytosol. S-Adenosyl-L-methionine:uroporphyrin-III C-methyltransferase (EC 4.99.1.4), encoded by PCA10_RS12490.
- O2 + 4 H+ + 4 Fe2+ <=> 2 H2O + 4 fe3 in the cytosol. Fe(II):oxygen oxidoreductase (EC 1.16.3.1), encoded by PCA10_RS22010.
- 3 H+ + Precorrin 8 <=> Hydrogenobyrinate in the cytosol. Precorrin 8X 11,12-methylmutase (EC 5.4.1.2, 5.4.99.61), encoded by PCA10_RS03235.
- NAD + Precorrin 2 => NADH + 2 H+ + Sirohydrochlorin in the cytosol. S-Adenosyl-L-methionine:uroporphyrin-III C-methyltransferase (EC 1.3.1.76), no gene assigned.

Genes: PCA10_RS26215, PCA10_RS03320, PCA10_RS09025, PCA10_RS03230, PCA10_RS27310, PCA10_RS27305, PCA10_RS09010, PCA10_RS09835, PCA10_RS27220, PCA10_RS09030, PCA10_RS09040, PCA10_RS04045, PCA10_RS09035, PCA10_RS03235, PCA10_RS19120, PCA10_RS00290, PCA10_RS03315, PCA10_RS09020, PCA10_RS09050, PCA10_RS00125, PCA10_RS09055, PCA10_RS03225, PCA10_RS22010, PCA10_RS09045, PCA10_RS12490, PCA10_RS23990, PCA10_RS23930

Subsystem: Porphyrin and chlorophyll metabolism